Cysteine and methionine metabolism in Methanosarcina acetivorans (strain ATCC 35395 / DSM 2834 / JCM 12185 / C2A)
Subsystem of Path2Models BMID000000141989, a genome-scale metabolic model of Methanosarcina acetivorans (strain ATCC 35395 / DSM 2834 / JCM 12185 / C2A). It holds 27 reactions and 43 genes.
The model assigns no subsystems; reactions are grouped by the KEGG pathway of their KEGG reaction, so a group may be only a fragment of its pathway. Arrows are two-way because the pipeline did not curate directions.

reaction | equation | compartment | EC | gene rule | PMID
ATP:L-aspartate 4-phosphotransferase | ATP + L-aspartate(1-) <=> 4-phosphonato-L-aspartic acid(2-) + ADP | intracellular | 2.7.2.4 | MA_RS00690 [MA0131] or MetaCyc_GI2O_132_MONOMER | -
L-Aspartate-4-semialdehyde:NADP+ oxidoreductase (phosphorylating) | H(+) + 4-phosphonato-L-aspartic acid(2-) + NADPH <=> L-aspartate 4-semialdehyde + NADP(+) + phosphate | intracellular | 1.2.1.11 | asd [MA0430] or MetaCyc_GI2O_434_MONOMER | -
L-Homoserine:NAD+ oxidoreductase | H(+) + NADH(2-) + L-aspartate 4-semialdehyde <=> L-homoserine zwitterion + NAD(+) | intracellular | 1.1.1.3 | MA_RS13380 [MA2572] | -
L-homoserine:NADP+ oxidoreductase | H(+) + L-aspartate 4-semialdehyde + NADPH <=> L-homoserine zwitterion + NADP(+) | intracellular | 1.1.1.3 | MA_RS13380 [MA2572] or MetaCyc_GI2O_2597_MONOMER | -
Acetyl-CoA:L-homoserine O-acetyltransferase | CoA + O-acetyl-L-homoserine zwitterion <=> acetyl-CoA(4-) + L-homoserine zwitterion | intracellular | 2.3.1.31 | metX [MA2714] or MetaCyc_GI2O_2743_MONOMER | -
acetyl-CoA:L-serine O-acetyltransferase | CoA + O-acetyl-L-serine zwitterion <=> acetyl-CoA(4-) + L-serine | intracellular | 2.3.1.30 | MA2721 or MA3442 or MetaCyc_GI2O_1043_MONOMER or MetaCyc_GI2O_2767_MONOMER or MetaCyc_GI2O_3485_MONOMER | -
L-serine hydro-lyase (adding homocysteine; L-cystathionine-forming) | H2O + L-cystathionine dizwitterion <=> homocysteine zwitterion + L-serine | intracellular | 4.2.1.22 | MetaCyc_GI2O_2750_MONOMER | -
5-Methyltetrahydropteroyltri-L-glutamate:L-homocysteine S-methyltransferase | homocysteine zwitterion + 5-methyltetrahydropteroyltri-L-glutamate(4-) <=> tetrahydropteroyltri-L-glutamate(4-) + L-methionine zwitterion | intracellular | 2.1.1.14 | MA_RS00270 [MA0053] or MA_RS00275 [MA0054] or MA_RS18535 [MA3549] or MetaCyc_GI2O_53_MONOMER or MetaCyc_GI2O_54_MONOMER or MetaCyc_GI2O_3592_MONOMER | -
ATP:L-methionine S-adenosyltransferase | H2O + ATP + L-methionine zwitterion <=> diphosphate(3-) + S-adenosyl-L-methionine + phosphate | intracellular | 2.5.1.6 | MA_RS01165 [MA0216] or MA_RS05000 [MA0962] or MetaCyc_GI2O_219_MONOMER or MetaCyc_GI2O_973_MONOMER | -
S-Adenosyl-L-methionine:L-homocysteine S-methyltransferase | H(+) + S-adenosyl-L-homocysteine + L-methionine zwitterion <=> homocysteine zwitterion + S-adenosyl-L-methionine | intracellular | 2.1.1.-, 2.1.1.10 | MA_RS00270 [MA0053] or MA_RS00275 [MA0054] or MA_RS18535 [MA3549] | -
S-Adenosyl-L-homocysteine hydrolase | S-adenosyl-L-homocysteine + H2O <=> homocysteine zwitterion + adenosine | intracellular | 3.3.1.1 | MA_RS06620 [MA1275] or MetaCyc_GI2O_1288_MONOMER | -
O-acetyl-L-homoserine:hydrogen sulfide S-(3-amino-3-carboxypropyl)transferase | O-acetyl-L-homoserine zwitterion + hydrogen sulfide <=> homocysteine zwitterion + acetate | intracellular | 2.5.1.49, 4.2.99.10, 4.2.99.8 | MA_RS14210 [MA2715] or MetaCyc_GI2O_2744_MONOMER | -
O3-acetyl-L-serine:hydrogen-sulfide 2-amino-2-carboxyethyltransferase | acetate + L-cysteine zwitterion <=> O-acetyl-L-serine zwitterion + hydrogen sulfide | intracellular | 2.5.1.47, 2.5.1.49, 2.5.1.65, 4.2.99.8 | cysK [MA2720] or MetaCyc_GI2O_2750_MONOMER | -
O3-Acetyl-L-serine acetate-lyase (adding hydrogen sulfide) | H(+) + S-sulfo-L-cysteine + acetate <=> trioxidosulfanidosulfate(1-) + O-acetyl-L-serine zwitterion | intracellular | 2.5.1.47, 2.5.1.48 | MetaCyc_GI2O_2750_MONOMER | -
O-acetyl-L-homoserine acetate-lyase (L-homocysteine forming) | H(+) + thioredoxin + trioxidosulfanidosulfate(1-) + O-acetyl-L-homoserine zwitterion <=> homocysteine zwitterion + thioredoxin disulfide + acetate + HSO(3)(-) | intracellular | 2.5.1.49 | MA_RS14210 [MA2715] | -
5-Methyltetrahydrofolate:L-homocysteine S-methyltransferase | L-methionine zwitterion + (6S)-5,6,7,8-tetrahydrofolate <=> homocysteine zwitterion + 5-methyltetrahydrofolate(2-) | intracellular | 2.1.1.13, 2.1.1.14 | MA_RS00270 [MA0053] or MA_RS00275 [MA0054] or MA_RS18535 [MA3549] | -
Trimethylaminoacetate:L-homosysteine S-methyltransferase | homocysteine zwitterion + betaine <=> N,N-dimethylglycine zwitterion + L-methionine zwitterion | intracellular | 2.1.1.5 | MA_RS00270 [MA0053] or MA_RS00275 [MA0054] or MA_RS18535 [MA3549] | -
L-methionine methanethiol-lyase (deaminating;2-oxobutanoate-forming) | H2O + L-methionine zwitterion <=> NH4(+) + 2-oxobutanoate + methanethiol | intracellular | 4.4.1.11 | MA_RS13170 [MA2532] or MetaCyc_GI2O_2557_MONOMER | -
L-cystathionine cysteine-lyase (deaminating; 2-oxobutanoate-forming) | H2O + L-cystathionine dizwitterion <=> NH4(+) + 2-oxobutanoate + L-cysteine zwitterion | intracellular | 4.4.1.1 | MetaCyc_GI2O_2750_MONOMER | -
L-cysteine:2-oxoglutarate aminotransferase | 2-oxoglutarate + L-cysteine zwitterion <=> 3-mercaptopyruvate + glutamate(1-) | intracellular | 2.6.1.1 | MA_RS03340 [MA0636] or MA_RS07185 [MA1385] or MA_RS09470 [MA1819] | -
L-Cysteine:2-oxoglutarate aminotransferase | 2-oxoglutarate + L-cysteine zwitterion <=> 3-mercaptopyruvate + L-glutamate | intracellular | 2.6.1.1, 2.6.1.3 | MA_RS03340 [MA0636] or MA_RS07185 [MA1385] or MA_RS09470 [MA1819] | -
L-cysteate:2-oxoglutarate aminotransferase | 2-oxoglutarate + L-cysteate(1-) <=> 3-sulfonatopyruvate(2-) + L-glutamate | intracellular | 2.6.1.1 | MA_RS03340 [MA0636] or MA_RS07185 [MA1385] or MA_RS09470 [MA1819] or MetaCyc_GI2O_1398_MONOMER or MetaCyc_GI2O_1835_MONOMER or MetaCyc_GI2O_644_MONOMER or MetaCyc_GI2O_1729_MONOMER or MetaCyc_GI2O_1838_MONOMER | -
3-sulfino-L-alanine:2-oxoglutarate aminotransferase | 2-oxoglutarate + 3-sulfino-L-alanine <=> 3-sulfinyl-pyruvate + L-glutamate | intracellular | 2.6.1.-, 2.6.1.1 | MA_RS03340 [MA0636] or MA_RS07185 [MA1385] or MA_RS09470 [MA1819] | -
S-(5-deoxy-D-ribos-5-yl)-L-homocysteine homocysteine-lyase [(4S)-4,5-dihydroxypentan-2,3-dione-forming] | homocysteine zwitterion + (S)-4,5-dihydroxypentane-2,3-dione <=> S-(5-deoxy-D-ribos-5-yl)-L-homocysteine zwitterion | intracellular | 4.4.1.21 | - | -
S-Adenosyl-L-homocysteine homocysteinylribohydrolase | adenine + S-(5-deoxy-D-ribos-5-yl)-L-homocysteine zwitterion <=> S-adenosyl-L-homocysteine + H2O | intracellular | 3.2.2.9 | MetaCyc_GI2O_3603_MONOMER | -
5-Methylthio-5-deoxy-D-ribose-1-phosphate ketol-isomerase | S-methyl-5-thio-alpha-D-ribose 1-phosphate(2-) <=> S-methyl-5-thio-D-ribulose 1-phosphate(2-) | intracellular | 5.3.1.23 | MA_RS00390 [MA0076] | -
S-methyl-5'-thioadenosine:phosphate S-methyl-5-thio-alpha-D-ribosyl-transferase | adenine + S-methyl-5-thio-alpha-D-ribose 1-phosphate(2-) <=> 5'-S-methyl-5'-thioadenosine + phosphate | intracellular | 2.4.2.28 | mtnP [MA1409] or MetaCyc_GI2O_1422_MONOMER | -

Genes: MA_RS00690, MetaCyc_GI2O_132_MONOMER, asd, MetaCyc_GI2O_434_MONOMER, MA_RS13380, MetaCyc_GI2O_2597_MONOMER, MA_RS00390, mtnP, MetaCyc_GI2O_1422_MONOMER, MA_RS00270, MA_RS00275, MA_RS18535, MetaCyc_GI2O_53_MONOMER, MetaCyc_GI2O_54_MONOMER, MetaCyc_GI2O_3592_MONOMER, MA_RS01165, MA_RS05000, MetaCyc_GI2O_219_MONOMER, MetaCyc_GI2O_973_MONOMER, MA_RS06620, MetaCyc_GI2O_1288_MONOMER, MA_RS13170, MetaCyc_GI2O_2557_MONOMER, cysK, MetaCyc_GI2O_2750_MONOMER, MA2721, MA3442, MetaCyc_GI2O_1043_MONOMER, MetaCyc_GI2O_2767_MONOMER, MetaCyc_GI2O_3485_MONOMER, MA_RS03340, MA_RS07185, MA_RS09470, MetaCyc_GI2O_1398_MONOMER, MetaCyc_GI2O_1835_MONOMER, MetaCyc_GI2O_644_MONOMER, MetaCyc_GI2O_1729_MONOMER, MetaCyc_GI2O_1838_MONOMER, metX, MetaCyc_GI2O_2743_MONOMER, MA_RS14210, MetaCyc_GI2O_2744_MONOMER, MetaCyc_GI2O_3603_MONOMER